Model Exported from COBRA Toolbox (emilpaulitz/PCM): MetaCyc:starch biosynthesis
Organism: an organism or community that the file does not name
12 reactions and 7 genes.

1. G1P adenylyltransferase, EC 2.7.7.27
   Adenosine 5-triphosphate + H+, proton + Glucose 1-phosphate -> Diphosphate, Pyrophosphate + ADP-Glucose  (chloroplast)
   Genes: ATSus_1_1G14450 and ATSus_1_2G21360
   KEGG R00948

2. G1P adenylyltransferase, EC 2.7.7.27
   Adenosine 5-triphosphate + H+, proton + Glucose 1-phosphate -> Diphosphate, Pyrophosphate + ADP-Glucose  (chloroplast)
   Genes: ATSus_1_1G14450 and ATSus_1_5G26780
   KEGG R00948

3. G1P adenylyltransferase, EC 2.7.7.27
   Adenosine 5-triphosphate + H+, proton + Glucose 1-phosphate -> Diphosphate, Pyrophosphate + ADP-Glucose  (chloroplast)
   Genes: ATSus_1_2G21360 and ATSus_1_5G47340
   KEGG R00948

4. G1P adenylyltransferase, EC 2.7.7.27
   Adenosine 5-triphosphate + H+, proton + Glucose 1-phosphate -> Diphosphate, Pyrophosphate + ADP-Glucose  (chloroplast)
   Genes: ATSus_1_5G26780 and ATSus_1_5G47340
   KEGG R00948

5. G1P adenylyltransferase, EC 2.7.7.27
   Adenosine 5-triphosphate + H+, proton + Glucose 1-phosphate -> Diphosphate, Pyrophosphate + ADP-Glucose  (chloroplast)
   Genes: ATSus_1_1G14450 and At1g27680
   KEGG R00948

6. G1P adenylyltransferase, EC 2.7.7.27
   Adenosine 5-triphosphate + H+, proton + Glucose 1-phosphate -> Diphosphate, Pyrophosphate + ADP-Glucose  (chloroplast)
   Genes: ATSus_1_5G47340 and At1g27680
   KEGG R00948

7. Phosphoglucomutase, EC 5.4.2.2
   beta-D-glucose 6-phosphate -> Glucose 1-phosphate  (chloroplast)
   Genes: ATSus_1_5G50630
   KEGG R08639

8. Phosphoglucomutase (reversible), EC 5.4.2.2
   Glucose 1-phosphate -> beta-D-glucose 6-phosphate  (chloroplast)
   Genes: ATSus_1_5G50630
   KEGG R08639

9. alpha-D-glucose 1,6-phosphomutase, EC 5.4.2.2
   2 H+, proton + Glucose 1-phosphate -> D-Glucose 6-phosphate  (chloroplast)
   Genes: ATSus_1_5G50630

10. alpha-D-glucose 1,6-phosphomutase (reversible), EC 5.4.2.2
   D-Glucose 6-phosphate -> 2 H+, proton + Glucose 1-phosphate  (chloroplast)
   Genes: ATSus_1_5G50630

11. alpha-D-Glucose 6-phosphate ketol-isomerase, EC 5.3.1.9
   alpha-D-Glucose 6-phosphate -> D-Fructose 6-phosphate  (chloroplast)
   Genes: ATSus_1_4G31720

12. alpha-D-Glucose 6-phosphate ketol-isomerase (reversible), EC 5.3.1.9
   D-Fructose 6-phosphate -> alpha-D-Glucose 6-phosphate  (chloroplast)
   Genes: ATSus_1_4G31720